One subsystem of KBase model GCF_000014025.1, a genome-scale metabolic model of Aliarcobacter butzleri RM4018: 10 reactions.
The model file names no subsystems; reactions are grouped by the subsystem or pathway that their identifiers have in BiGG, VMH, KEGG or MetaCyc, so a group may be only a fragment of its pathway.

reaction | equation | compartment | EC | gene rule | PMID
LPS heptose kinase I (LPS core synthesis) | ATP + heptosyl-heptosyl-kdo2-lipidA => ADP + 4 H+ + phospho-heptosyl-heptosyl-kdo2-lipidA | cytosol | - | - | -
heptosyltransferase III (LPS core synthesis) | ADP-L-glycero-D-manno-heptose + phospho-heptosyl-heptosyl-kdo2-lipidA => ADP + heptosyl-phospho-heptosyl-heptosyl-kdo2-lipidA | cytosol | - | - | -
LPS heptose kinase II (LPS core synthesis) | ATP + heptosyl-phospho-heptosyl-heptosyl-kdo2-lipidA => ADP + H+ + phospho-heptosyl-phospho-heptosyl-heptosyl-kdo2-lipidA | cytosol | - | - | -
3-deoxy-D-manno-octulosonic acid transferase III (LPS core biosynthesis) | CMP-KDO + phospho-heptosyl-phospho-heptosyl-heptosyl-kdo2-lipidA => CMP + H+ + kdo-phospho-heptosyl-phospho-heptosyl-heptosyl-kdo2-lipidA | cytosol | - | - | -
rhamnosyltransferase I (LPS core biosynthesis) | 4 H+ + dTDP-rhamnose + kdo-phospho-heptosyl-phospho-heptosyl-heptosyl-kdo2-lipidA => dTDP + inner core oligosaccharide lipid A | cytosol | - | - | -
glucosyltransferase I (LPS core synthesis) | UDP-glucose + inner core oligosaccharide lipid A => UDP + 4 H+ + glucosyl-inner core oligosaccharide lipid A | cytosol | - | - | -
galactosyltransferase I (LPS core synthesis) | UDP-glucose + glucosyl-inner core oligosaccharide lipid A => UDP + galactosyl-glucosyl-inner core oligosaccharide lipid A | cytosol | - | - | -
glucosyltransferase II (LPS core synthesis) | UDP-glucose + galactosyl-glucosyl-inner core oligosaccharide lipid A => UDP + glucosyl-galactosyl-glucosyl-inner core oligosaccharide lipid A | cytosol | - | - | -
glucosyltransferase III (LPS core synthesis) | UDP-glucose + glucosyl-galactosyl-glucosyl-inner core oligosaccharide lipid A => UDP + glucosyl-glucosyl-galactosyl-glucosyl-inner core oligosaccharide lipid A | cytosol | - | - | -
heptosyltransferase IV (LPS core synthesis) | ADP-L-glycero-D-manno-heptose + glucosyl-glucosyl-galactosyl-glucosyl-inner core oligosaccharide lipid A => ADP + core oligosaccharide lipid A | cytosol | - | - | -

Subsystem: Lipopolysaccharide Biosynthesis / Recycling